One subsystem of AGORA2 Streptococcus mutans TCI 96, a genome-scale metabolic model of Streptococcus mutans TCI 96, version 2.01: 10 reactions and 7 genes.

- Acetyl-CoA + ATP + Bicarbonate => ADP + H+ + Malonyl-CoA + phosphate in the cytosol. Acetyl Coenzyme A Carboxylase (EC 6.4.1.2), encoded by K5M_RS0104390.
- cis,cis-11,14-eicosadienoyl-CoA + H2O => CoA + Cis,Cis-11,14-Eicosadienoic Acid + H+ in the cytosol. Acylcoa Hydrolase, Cis, Cis-11, 14-Eicosadienoyl Coenzyme A, encoded by K5M_RS0100455 or WP_002265175.1.
- (13Z,16Z)-Docosadi-13,16-enoyl-CoA + H2O <=> CoA + 13,16-Docosadienoic acid + 2 H+ in the cytosol. (13Z,16Z)-Docosadi-13,16-enoyl-CoA hydrolase, encoded by WP_002265175.1 or K5M_RS0100455.
- H2O + Octanoyl-ACP (n-C8:0ACP) => acyl carrier protein + H+ + octanoate (n-C8:0) in the cytosol. fatty-acyl-ACP hydrolase (EC 3.1.2.21), encoded by K5M_RS0100455 or WP_002265175.1.
- acyl carrier protein + Acetyl-CoA <=> Acetyl-ACP + CoA in the cytosol. Acetyl Coenzyme A Acp Transacylase (EC 2.3.1.38), encoded by K5M_RS0107405 and K5M_RS0107380.
- Decanoyl-ACP (n-C10:0ACP) + H2O <=> acyl carrier protein + caprate + H+ in the cytosol. fatty-acyl-ACP hydrolase, encoded by K5M_RS0100455 or WP_002265175.1.
- clupanodonyl CoA + H2O => clupanodonic acid + CoA + H+ in the cytosol. Palmitoyl Coenzyme A Hydrolase (EC 3.1.2.2), encoded by K5M_RS0100455 or WP_002265175.1.
- 11Z,14Z,17Z-Eicosatrienoyl Coenzyme A + H2O => 11,14,17-Eicosatrienoic acid + CoA + H+ in the cytosol. Palmitoyl Coenzyme A Hydrolase (EC 3.1.2.2), encoded by WP_002265175.1 or K5M_RS0100455.
- adrenyl coenzyme A + H2O => adrenic acid + CoA + H+ in the cytosol. Palmitoyl Coenzyme A Hydrolase (EC 3.1.2.2), encoded by K5M_RS0100455 or WP_002265175.1.
- O2 + Palmitoyl-CoA (n-C16:0CoA) + All-trans-Retinol => Retinyl Palmitate + CoA + H2O in the cytosol. Palmitoyl-CoA:retinol O-acyltransferase, encoded by K5M_RS0104475 or pta [WP_002267685.1].

Subsystem: Fatty acid oxidation